# Biosynthesis of amino acids - Candidatus Reidiella endopervernicosa
KEGG pathway rev01230
Organism: Candidatus Reidiella endopervernicosa (Prokaryotes > Bacteria > other Gammaproteobacteria > Reidiella)
Genes are placed on KEGG's reference pathway by orthology. The organism may not use every step.
Class: Pathway map

## Valine/isoleucine biosynthesis, pyruvate => valine / 2-oxobutanoate => isoleucine (module M00019, complete in this genome)
(1) Pyruvate => (S)-2-Acetolactate. (S)-2-Acetolactate + CO2 <=> 2 Pyruvate (R00226, EC 2.2.1.6). Catalysed by acetolactate synthase I/II/III large subunit: HUE57_00470, HUE57_15610; acetolactate synthase I/III small subunit: ilvN (HUE57_15605).
(2) (S)-2-Acetolactate <=> 3-Hydroxy-3-methyl-2-oxobutanoic acid (R05071, EC 1.1.1.86). Catalysed by ketol-acid reductoisomerase: ilvC (HUE57_15600).
(3) 3-Hydroxy-3-methyl-2-oxobutanoic acid => (R)-2,3-Dihydroxy-3-methylbutanoate. (R)-2,3-Dihydroxy-3-methylbutanoate + NADP+ <=> 3-Hydroxy-3-methyl-2-oxobutanoic acid + NADPH + H+ (R04440, EC 1.1.1.86). Catalysed by ketol-acid reductoisomerase: ilvC.
* Alternative to steps 2-3: (S)-2-Acetolactate => (R)-2,3-Dihydroxy-3-methylbutanoate. (R)-2,3-Dihydroxy-3-methylbutanoate + NADP+ <=> (S)-2-Acetolactate + NADPH + H+ (R04439, EC 1.1.1.86). Catalysed by ketol-acid reductoisomerase: ilvC.
(4) (R)-2,3-Dihydroxy-3-methylbutanoate => 3-Methyl-2-oxobutanoic acid. (R)-2,3-Dihydroxy-3-methylbutanoate <=> 3-Methyl-2-oxobutanoic acid + H2O (R04441, EC 4.2.1.9). Catalysed by dihydroxy-acid dehydratase: ilvD (HUE57_16105).
(5) 3-Methyl-2-oxobutanoic acid <=> L-Valine. L-Valine + 2-Oxoglutarate <=> 3-Methyl-2-oxobutanoic acid + L-Glutamate (R01214, EC 2.6.1.42). Catalysed by branched-chain amino acid aminotransferase: HUE57_18035.
(6) New starting compound: 2-Oxobutanoate => (S)-2-Aceto-2-hydroxybutanoate. Pyruvate + 2-Oxobutanoate <=> (S)-2-Aceto-2-hydroxybutanoate + CO2 (R08648, EC 2.2.1.6). Catalysed by acetolactate synthase I/II/III large subunit: HUE57_00470, HUE57_15610; acetolactate synthase I/III small subunit: ilvN.
(7) (S)-2-Aceto-2-hydroxybutanoate <=> (R)-3-Hydroxy-3-methyl-2-oxopentanoate (R05069, EC 1.1.1.86). Catalysed by ketol-acid reductoisomerase: ilvC.
(8) (R)-3-Hydroxy-3-methyl-2-oxopentanoate => (R)-2,3-Dihydroxy-3-methylpentanoate. (R)-2,3-Dihydroxy-3-methylpentanoate + NADP+ <=> (R)-3-Hydroxy-3-methyl-2-oxopentanoate + NADPH + H+ (R05068, EC 1.1.1.86). Catalysed by ketol-acid reductoisomerase: ilvC.
(9) (R)-2,3-Dihydroxy-3-methylpentanoate => (S)-3-Methyl-2-oxopentanoic acid. (R)-2,3-Dihydroxy-3-methylpentanoate <=> (S)-3-Methyl-2-oxopentanoic acid + H2O (R05070, EC 4.2.1.9). Catalysed by dihydroxy-acid dehydratase: ilvD.
(10) (S)-3-Methyl-2-oxopentanoic acid <=> L-Isoleucine. L-Isoleucine + 2-Oxoglutarate <=> (S)-3-Methyl-2-oxopentanoic acid + L-Glutamate (R02199, EC 2.6.1.42). Catalysed by branched-chain amino acid aminotransferase: HUE57_18035.

## Lysine biosynthesis, succinyl-DAP pathway, aspartate => lysine (module M00016, complete in this genome)
(1) L-Aspartate => 4-Phospho-L-aspartate. ATP + L-Aspartate <=> ADP + 4-Phospho-L-aspartate (R00480, EC 2.7.2.4). Catalysed by aspartate kinase: HUE57_14380.
(2) 4-Phospho-L-aspartate => L-Aspartate 4-semialdehyde. L-Aspartate 4-semialdehyde + Orthophosphate + NADP+ <=> 4-Phospho-L-aspartate + NADPH + H+ (R02291, EC 1.2.1.11). Catalysed by aspartate-semialdehyde dehydrogenase: asd (HUE57_08545), HUE57_08550.
(3) L-Aspartate 4-semialdehyde => (2S,4S)-4-Hydroxy-2,3,4,5-tetrahydrodipicolinate. L-Aspartate 4-semialdehyde + Pyruvate <=> (2S,4S)-4-Hydroxy-2,3,4,5-tetrahydrodipicolinate + H2O (R10147, EC 4.3.3.7). Catalysed by 4-hydroxy-tetrahydrodipicolinate synthase: HUE57_15005.
(4) (2S,4S)-4-Hydroxy-2,3,4,5-tetrahydrodipicolinate => 2,3,4,5-Tetrahydrodipicolinate. 2,3,4,5-Tetrahydrodipicolinate + NAD+ + H2O <=> (2S,4S)-4-Hydroxy-2,3,4,5-tetrahydrodipicolinate + NADH + H+ (R04198, EC 1.17.1.8). Catalysed by 4-hydroxy-tetrahydrodipicolinate reductase: dapB (HUE57_09395). Alternatively: 2,3,4,5-Tetrahydrodipicolinate + NADP+ + H2O <=> (2S,4S)-4-Hydroxy-2,3,4,5-tetrahydrodipicolinate + NADPH + H+ (R04199, EC 1.17.1.8). Catalysed by 4-hydroxy-tetrahydrodipicolinate reductase: dapB.
(5) 2,3,4,5-Tetrahydrodipicolinate => N-Succinyl-2-L-amino-6-oxoheptanedioate. Succinyl-CoA + 2,3,4,5-Tetrahydrodipicolinate + H2O <=> CoA + N-Succinyl-2-L-amino-6-oxoheptanedioate (R04365, EC 2.3.1.117). Catalysed by 2,3,4,5-tetrahydropyridine-2,6-dicarboxylate N-succinyltransferase: dapD (HUE57_13080).
(6) N-Succinyl-2-L-amino-6-oxoheptanedioate => N-Succinyl-LL-2,6-diaminoheptanedioate. N-Succinyl-LL-2,6-diaminoheptanedioate + 2-Oxoglutarate <=> N-Succinyl-2-L-amino-6-oxoheptanedioate + L-Glutamate (R04475, EC 2.6.1.17). Catalysed by acetylornithine/N-succinyldiaminopimelate aminotransferase: HUE57_02170, HUE57_16065; N-succinyldiaminopimelate aminotransferase: dapC (HUE57_13075).
(7) N-Succinyl-LL-2,6-diaminoheptanedioate => LL-2,6-Diaminoheptanedioate. N-Succinyl-LL-2,6-diaminoheptanedioate + H2O <=> Succinate + LL-2,6-Diaminoheptanedioate (R02734, EC 3.5.1.18). Catalysed by succinyl-diaminopimelate desuccinylase: dapE (HUE57_11850).
(8) LL-2,6-Diaminoheptanedioate <=> meso-2,6-Diaminoheptanedioate (R02735, EC 5.1.1.7). Catalysed by diaminopimelate epimerase: dapF (HUE57_03305).
(9) meso-2,6-Diaminoheptanedioate => L-Lysine. meso-2,6-Diaminoheptanedioate <=> L-Lysine + CO2 (R00451, EC 4.1.1.20). Catalysed by diaminopimelate decarboxylase: lysA (HUE57_03285).

## Histidine biosynthesis, PRPP => histidine (module M00026, complete in this genome)
(1) 5-Phospho-alpha-D-ribose 1-diphosphate => 1-(5-Phospho-D-ribosyl)-ATP. 1-(5-Phospho-D-ribosyl)-ATP + Diphosphate <=> ATP + 5-Phospho-alpha-D-ribose 1-diphosphate (R01071, EC 2.4.2.17). Catalysed by ATP phosphoribosyltransferase: HUE57_07630; ATP phosphoribosyltransferase regulatory subunit: HUE57_08105.
(2) 1-(5-Phospho-D-ribosyl)-ATP => Phosphoribosyl-AMP. 1-(5-Phospho-D-ribosyl)-ATP + H2O <=> Phosphoribosyl-AMP + Diphosphate (R04035, EC 3.6.1.31). Catalysed by phosphoribosyl-ATP pyrophosphohydrolase: HUE57_00945.
(3) Phosphoribosyl-AMP => 5-(5-Phospho-D-ribosylaminoformimino)-1-(5-phosphoribosyl)-imidazole-4-carboxamide. Phosphoribosyl-AMP + H2O <=> 5-(5-Phospho-D-ribosylaminoformimino)-1-(5-phosphoribosyl)-imidazole-4-carboxamide (R04037, EC 3.5.4.19). Catalysed by phosphoribosyl-AMP cyclohydrolase: hisI (HUE57_00950).
(4) 5-(5-Phospho-D-ribosylaminoformimino)-1-(5-phosphoribosyl)-imidazole-4-carboxamide <=> N-(5'-Phospho-D-1'-ribulosylformimino)-5-amino-1-(5''-phospho-D-ribosyl)-4-imidazolecarboxamide (R04640, EC 5.3.1.16). Catalysed by phosphoribosylformimino-5-aminoimidazole carboxamide ribotide isomerase: hisA (HUE57_00960).
(5) N-(5'-Phospho-D-1'-ribulosylformimino)-5-amino-1-(5''-phospho-D-ribosyl)-4-imidazolecarboxamide => D-erythro-1-(Imidazol-4-yl)glycerol 3-phosphate. N-(5'-Phospho-D-1'-ribulosylformimino)-5-amino-1-(5''-phospho-D-ribosyl)-4-imidazolecarboxamide + L-Glutamine <=> D-erythro-1-(Imidazol-4-yl)glycerol 3-phosphate + 1-(5'-Phosphoribosyl)-5-amino-4-imidazolecarboxamide + L-Glutamate (R04558, EC 4.3.2.10). Catalysed by imidazole glycerol-phosphate synthase subunit HisF: hisF (HUE57_00955); imidazole glycerol-phosphate synthase subunit HisH: hisH (HUE57_00965).
(6) D-erythro-1-(Imidazol-4-yl)glycerol 3-phosphate => 3-(Imidazol-4-yl)-2-oxopropyl phosphate. D-erythro-1-(Imidazol-4-yl)glycerol 3-phosphate <=> 3-(Imidazol-4-yl)-2-oxopropyl phosphate + H2O (R03457, EC 4.2.1.19). Catalysed by imidazoleglycerol-phosphate dehydratase: hisB (HUE57_00970).
(7) 3-(Imidazol-4-yl)-2-oxopropyl phosphate => L-Histidinol phosphate. L-Histidinol phosphate + 2-Oxoglutarate <=> 3-(Imidazol-4-yl)-2-oxopropyl phosphate + L-Glutamate (R03243, EC 2.6.1.9). Catalysed by histidinol-phosphate aminotransferase: HUE57_07640, HUE57_10450.
(8) L-Histidinol phosphate => L-Histidinol. L-Histidinol phosphate + H2O <=> L-Histidinol + Orthophosphate (R03013, EC 3.1.3.15). Catalysed by histidinol-phosphatase: HUE57_16175.
(9) L-Histidinol => L-Histidinal. L-Histidinol + NAD+ <=> L-Histidinal + NADH + H+ (R03012, EC 1.1.1.23). Catalysed by histidinol dehydrogenase: hisD (HUE57_07635).
(10) L-Histidinal => L-Histidine. L-Histidinal + H2O + NAD+ <=> L-Histidine + NADH + H+ (R01163, EC 1.1.1.23). Catalysed by histidinol dehydrogenase: hisD.

## Tryptophan biosynthesis, chorismate => tryptophan (module M00023, complete in this genome)
(1) Chorismate => Anthranilate. Chorismate + Ammonia <=> Anthranilate + Pyruvate + H2O (R00985, EC 4.1.3.27). Catalysed by anthranilate synthase component I: HUE57_18465; anthranilate synthase component II: HUE57_18425. Alternatively: Chorismate + L-Glutamine <=> Anthranilate + Pyruvate + L-Glutamate (R00986, EC 4.1.3.27). Catalysed by anthranilate synthase component I: HUE57_18465; anthranilate synthase component II: HUE57_18425.
(2) Anthranilate => N-(5-Phospho-D-ribosyl)anthranilate. N-(5-Phospho-D-ribosyl)anthranilate + Diphosphate <=> Anthranilate + 5-Phospho-alpha-D-ribose 1-diphosphate (R01073, EC 2.4.2.18). Catalysed by anthranilate phosphoribosyltransferase: trpD (HUE57_18415).
(3) N-(5-Phospho-D-ribosyl)anthranilate <=> 1-(2-Carboxyphenylamino)-1-deoxy-D-ribulose 5-phosphate (R03509, EC 5.3.1.24). Catalysed by phosphoribosylanthranilate isomerase: HUE57_08565.
(4) 1-(2-Carboxyphenylamino)-1-deoxy-D-ribulose 5-phosphate => Indoleglycerol phosphate. 1-(2-Carboxyphenylamino)-1-deoxy-D-ribulose 5-phosphate <=> Indoleglycerol phosphate + CO2 + H2O (R03508, EC 4.1.1.48). Catalysed by indole-3-glycerol phosphate synthase: trpC (HUE57_18410).
(5) Indoleglycerol phosphate => L-Tryptophan. L-Serine + Indoleglycerol phosphate <=> L-Tryptophan + D-Glyceraldehyde 3-phosphate + H2O (R02722, EC 4.2.1.20). Catalysed by tryptophan synthase alpha chain: HUE57_08575; tryptophan synthase beta chain: trpB (HUE57_03760), trpB (HUE57_08570).

## Ornithine biosynthesis, glutamate => ornithine (module M00028, complete in this genome)
(1) L-Glutamate => N-Acetyl-L-glutamate. Acetyl-CoA + L-Glutamate <=> CoA + N-Acetyl-L-glutamate (R00259, EC 2.3.1.1). Catalysed by glutamate N-acetyltransferase / amino-acid N-acetyltransferase: argJ (HUE57_07860); amino-acid N-acetyltransferase: argA (HUE57_16150).
(2) N-Acetyl-L-glutamate => N-Acetyl-L-glutamate 5-phosphate. ATP + N-Acetyl-L-glutamate <=> ADP + N-Acetyl-L-glutamate 5-phosphate (R02649, EC 2.7.2.8). Catalysed by acetylglutamate kinase: argB (HUE57_05395).
(3) N-Acetyl-L-glutamate 5-phosphate => N-Acetyl-L-glutamate 5-semialdehyde. N-Acetyl-L-glutamate 5-semialdehyde + Orthophosphate + NADP+ <=> N-Acetyl-L-glutamate 5-phosphate + NADPH + H+ (R03443, EC 1.2.1.38). Catalysed by N-acetyl-gamma-glutamyl-phosphate reductase: HUE57_06905.
(4) N-Acetyl-L-glutamate 5-semialdehyde => N-Acetylornithine. N-Acetylornithine + 2-Oxoglutarate <=> N-Acetyl-L-glutamate 5-semialdehyde + L-Glutamate (R02283, EC 2.6.1.11). Catalysed by acetylornithine/N-succinyldiaminopimelate aminotransferase: HUE57_02170, HUE57_16065.
(5) N-Acetylornithine => L-Ornithine. N-Acetylornithine + H2O <=> Acetate + L-Ornithine (R00669, EC 3.5.1.16). Catalysed by acetylornithine deacetylase: argE (HUE57_16135). Alternatively: N-Acetylornithine + L-Glutamate <=> L-Ornithine + N-Acetyl-L-glutamate (R02282, EC 2.3.1.35). Catalysed by glutamate N-acetyltransferase / amino-acid N-acetyltransferase: argJ.

## Glycolysis, core module involving three-carbon compounds (module M00002, complete in this genome)
(1) Glycerone phosphate <=> D-Glyceraldehyde 3-phosphate. D-Glyceraldehyde 3-phosphate <=> Glycerone phosphate (R01015, EC 5.3.1.1). Catalysed by triosephosphate isomerase (TIM): HUE57_09465.
(2) D-Glyceraldehyde 3-phosphate <=> 3-Phospho-D-glyceroyl phosphate. D-Glyceraldehyde 3-phosphate + Orthophosphate + NAD+ <=> 3-Phospho-D-glyceroyl phosphate + NADH + H+ (R01061, EC 1.2.1.12). Catalysed by glyceraldehyde 3-phosphate dehydrogenase (phosphorylating): gap (HUE57_00175).
(3) 3-Phospho-D-glyceroyl phosphate <=> 3-Phospho-D-glycerate. ATP + 3-Phospho-D-glycerate <=> ADP + 3-Phospho-D-glyceroyl phosphate (R01512, EC 2.7.2.3). Catalysed by phosphoglycerate kinase: HUE57_00170.
(4) 3-Phospho-D-glycerate <=> 2-Phospho-D-glycerate. 2-Phospho-D-glycerate <=> 3-Phospho-D-glycerate (R01518, EC 5.4.2.12). Catalysed by 2,3-bisphosphoglycerate-independent phosphoglycerate mutase: HUE57_03380.
(5) 2-Phospho-D-glycerate <=> Phosphoenolpyruvate. 2-Phospho-D-glycerate <=> Phosphoenolpyruvate + H2O (R00658, EC 4.2.1.11). Catalysed by enolase 1/2/3: eno (HUE57_12880).
(6) Phosphoenolpyruvate => Pyruvate. ATP + Pyruvate <=> ADP + Phosphoenolpyruvate (R00200, EC 2.7.1.40). Catalysed by pyruvate kinase: pyk (HUE57_00165), pyk (HUE57_01555).

## Threonine biosynthesis, aspartate => homoserine => threonine (module M00018, complete in this genome)
(1) L-Aspartate => 4-Phospho-L-aspartate. Reaction R00480 (HUE57_14380), as in step 1 of module M00016.
(2) 4-Phospho-L-aspartate => L-Aspartate 4-semialdehyde. Reaction R02291 (asd, HUE57_08550), as in step 2 of module M00016.
(3) L-Aspartate 4-semialdehyde => L-Homoserine. L-Homoserine + NAD+ <=> L-Aspartate 4-semialdehyde + NADH + H+ (R01773, EC 1.1.1.3). Catalysed by homoserine dehydrogenase: HUE57_12805. Alternatively: L-Homoserine + NADP+ <=> L-Aspartate 4-semialdehyde + NADPH + H+ (R01775, EC 1.1.1.3). Catalysed by homoserine dehydrogenase: HUE57_12805.
(4) L-Homoserine => O-Phospho-L-homoserine. ATP + L-Homoserine <=> ADP + O-Phospho-L-homoserine (R01771, EC 2.7.1.39). Catalysed by homoserine kinase type II: HUE57_02640.
(5) O-Phospho-L-homoserine => L-Threonine. O-Phospho-L-homoserine + H2O <=> L-Threonine + Orthophosphate (R01466, EC 4.2.3.1). Catalysed by threonine synthase: HUE57_15265.

## Serine biosynthesis, glycerate-3P => serine (module M00020, complete in this genome)
(1) 3-Phospho-D-glycerate <=> 3-Phosphonooxypyruvate. 3-Phospho-D-glycerate + NAD+ <=> 3-Phosphonooxypyruvate + NADH + H+ (R01513, EC 1.1.1.95). Catalysed by D-3-phosphoglycerate dehydrogenase / 2-oxoglutarate reductase: HUE57_10440.
(2) 3-Phosphonooxypyruvate <=> O-Phospho-L-serine. O-Phospho-L-serine + 2-Oxoglutarate <=> 3-Phosphonooxypyruvate + L-Glutamate (R04173, EC 2.6.1.52). Catalysed by phosphoserine aminotransferase: serC (HUE57_10435).
(3) O-Phospho-L-serine => L-Serine. O-Phospho-L-serine + H2O <=> L-Serine + Orthophosphate (R00582, EC 3.1.3.3). Catalysed by phosphoserine phosphatase: serB (HUE57_07340).

## Citrate cycle, first carbon oxidation, oxaloacetate => 2-oxoglutarate (module M00010, complete in this genome)
(1) Oxaloacetate + Acetyl-CoA => Citrate. Citrate + CoA <=> Acetyl-CoA + H2O + Oxaloacetate (R00351, EC 2.3.3.5). Catalysed by 2-methylcitrate synthase: HUE57_06925.
(2) Citrate => Isocitrate. Citrate <=> cis-Aconitate + H2O (R01325, EC 4.2.1.3). Catalysed by aconitate hydratase 2 / 2-methylisocitrate dehydratase: acnB (HUE57_10775). Then: Isocitrate <=> cis-Aconitate + H2O (R01900, EC 4.2.1.3). Catalysed by aconitate hydratase 2 / 2-methylisocitrate dehydratase: acnB. Alternatively: Citrate <=> Isocitrate (R01324, EC 4.2.1.3). Catalysed by aconitate hydratase 2 / 2-methylisocitrate dehydratase: acnB.
(3) Isocitrate => 2-Oxoglutarate. Isocitrate + NADP+ <=> Oxalosuccinate + NADPH + H+ (R01899, EC 1.1.1.42). Catalysed by isocitrate dehydrogenase: icd (HUE57_12770). Then: Oxalosuccinate <=> 2-Oxoglutarate + CO2 (R00268, EC 1.1.1.42). Catalysed by isocitrate dehydrogenase: icd. Alternatively: Isocitrate + NADP+ <=> 2-Oxoglutarate + CO2 + NADPH + H+ (R00267, EC 1.1.1.42). Catalysed by isocitrate dehydrogenase: icd.

## Proline biosynthesis, glutamate => proline (module M00015, complete in this genome)
(1) L-Glutamate => L-Glutamyl 5-phosphate. ATP + L-Glutamate <=> ADP + L-Glutamyl 5-phosphate (R00239, EC 2.7.2.11). Catalysed by glutamate 5-kinase: HUE57_16630.
(2) L-Glutamyl 5-phosphate => L-Glutamate 5-semialdehyde. L-Glutamate 5-semialdehyde + Orthophosphate + NADP+ <=> L-Glutamyl 5-phosphate + NADPH + H+ (R03313, EC 1.2.1.41). Catalysed by glutamate-5-semialdehyde dehydrogenase: HUE57_07390.
(3) L-Glutamate 5-semialdehyde => (S)-1-Pyrroline-5-carboxylate. L-Glutamate 5-semialdehyde <=> (S)-1-Pyrroline-5-carboxylate + H2O (R03314). Non-enzymatic.
(4) (S)-1-Pyrroline-5-carboxylate => L-Proline. L-Proline + NADP+ <=> (S)-1-Pyrroline-5-carboxylate + NADPH + H+ (R01251, EC 1.5.1.2). Catalysed by pyrroline-5-carboxylate reductase: HUE57_00320.

## Arginine biosynthesis, ornithine => arginine (module M00844, complete in this genome)
(1) Carbamoyl phosphate + L-Ornithine => L-Citrulline. Carbamoyl phosphate + L-Ornithine <=> Orthophosphate + L-Citrulline (R01398, EC 2.1.3.3). Catalysed by ornithine carbamoyltransferase: argF (HUE57_16070).
(2) L-Citrulline + L-Aspartate => N-(L-Arginino)succinate. ATP + L-Citrulline + L-Aspartate <=> AMP + Diphosphate + N-(L-Arginino)succinate (R01954, EC 6.3.4.5). Catalysed by argininosuccinate synthase: HUE57_15910.
(3) N-(L-Arginino)succinate => L-Arginine + Fumarate. N-(L-Arginino)succinate <=> Fumarate + L-Arginine (R01086, EC 4.3.2.1). Catalysed by argininosuccinate lyase: argH (HUE57_03900).

## Shikimate pathway, phosphoenolpyruvate + erythrose-4P => chorismate (module M00022, partly present)
(1) Phosphoenolpyruvate + D-Erythrose 4-phosphate => 2-Dehydro-3-deoxy-D-arabino-heptonate 7-phosphate. Phosphoenolpyruvate + D-Erythrose 4-phosphate + H2O <=> 2-Dehydro-3-deoxy-D-arabino-heptonate 7-phosphate + Orthophosphate (R01826, EC 2.5.1.54). Catalysed by 3-deoxy-7-phosphoheptulonate synthase: aroF (HUE57_10455), HUE57_12455.
(2) 2-Dehydro-3-deoxy-D-arabino-heptonate 7-phosphate => 3-Dehydroquinate. 2-Dehydro-3-deoxy-D-arabino-heptonate 7-phosphate <=> 3-Dehydroquinate + Orthophosphate (R03083, EC 4.2.3.4). Catalysed by 3-dehydroquinate synthase: aroB (HUE57_04790).
(3) 3-Dehydroquinate => 3-Dehydroshikimate. 3-Dehydroquinate <=> 3-Dehydroshikimate + H2O (R03084, EC 4.2.1.10). Catalysed by 3-dehydroquinate dehydratase I: HUE57_05550; 3-dehydroquinate dehydratase II: aroQ (HUE57_18075).
(4) 3-Dehydroshikimate => Shikimate. Shikimate + NADP+ <=> 3-Dehydroshikimate + NADPH + H+ (R02413, EC 1.1.1.25). Catalysed by shikimate dehydrogenase: aroE (HUE57_02470).
(5) Shikimate => Shikimate 3-phosphate. Reaction R02412. No gene is listed for this step.
(6) Shikimate 3-phosphate => 5-O-(1-Carboxyvinyl)-3-phosphoshikimate. Phosphoenolpyruvate + Shikimate 3-phosphate <=> Orthophosphate + 5-O-(1-Carboxyvinyl)-3-phosphoshikimate (R03460, EC 2.5.1.19). Catalysed by 3-phosphoshikimate 1-carboxyvinyltransferase: aroA (HUE57_10465).
(7) 5-O-(1-Carboxyvinyl)-3-phosphoshikimate => Chorismate. 5-O-(1-Carboxyvinyl)-3-phosphoshikimate <=> Chorismate + Orthophosphate (R01714, EC 4.2.3.5). Catalysed by chorismate synthase: aroC (HUE57_08500).

## Pentose phosphate pathway, non-oxidative phase, fructose-6P => ribose-5P (module M00007, partly present)
(1) D-Fructose 6-phosphate + D-Glyceraldehyde 3-phosphate <=> D-Erythrose 4-phosphate + D-Xylulose 5-phosphate (R01067, EC 2.2.1.1). Catalysed by transketolase: tkt (HUE57_00180).
(2) D-Erythrose 4-phosphate + D-Fructose 6-phosphate <=> Sedoheptulose 7-phosphate + D-Glyceraldehyde 3-phosphate. Reaction R08575. No gene is listed for this step.
(3) Sedoheptulose 7-phosphate + D-Glyceraldehyde 3-phosphate <=> D-Ribose 5-phosphate + D-Xylulose 5-phosphate (R01641, EC 2.2.1.1). Catalysed by transketolase: tkt.
(4) D-Xylulose 5-phosphate <=> D-Ribulose 5-phosphate. D-Ribulose 5-phosphate <=> D-Xylulose 5-phosphate (R01529, EC 5.1.3.1). Catalysed by ribulose-phosphate 3-epimerase: rpe (HUE57_18475).
(5) D-Ribulose 5-phosphate <=> D-Ribose 5-phosphate. D-Ribose 5-phosphate <=> D-Ribulose 5-phosphate (R01056, EC 5.3.1.6). Catalysed by ribose 5-phosphate isomerase A: rpiA (HUE57_05975).

## Tyrosine biosynthesis, chorismate => HPP => tyrosine (module M00025, partly present)
(1) Chorismate <=> Prephenate (R01715, EC 5.4.99.5). Catalysed by chorismate mutase / prephenate dehydratase: pheA (HUE57_10445).
(2) Prephenate => 3-(4-Hydroxyphenyl)pyruvate. Prephenate + NAD+ <=> 3-(4-Hydroxyphenyl)pyruvate + CO2 + NADH + H+ (R01728, EC 1.3.1.12). Catalysed by prephenate dehydrogenase: HUE57_10460.
(3) 3-(4-Hydroxyphenyl)pyruvate => L-Tyrosine. L-Tyrosine + 2-Oxoglutarate <=> 3-(4-Hydroxyphenyl)pyruvate + L-Glutamate (R00734, EC 2.6.1.1, 2.6.1.9). Catalysed by aspartate aminotransferase: HUE57_10510; histidinol-phosphate aminotransferase: HUE57_07640, HUE57_10450.

## Formaldehyde assimilation, ribulose monophosphate pathway (module M00345, partly present)
(1) D-Ribulose 5-phosphate + Formaldehyde <=> D-arabino-Hex-3-ulose 6-phosphate. Reaction R05338. No gene is listed for this step.
(2) D-arabino-Hex-3-ulose 6-phosphate <=> D-Fructose 6-phosphate. Reaction R05339. No gene is listed for this step.
(3) D-Fructose 6-phosphate <=> D-Fructose 1,6-bisphosphate. ATP + D-Fructose 6-phosphate <=> ADP + D-Fructose 1,6-bisphosphate (R00756, EC 2.7.1.11). Catalysed by ATP-dependent phosphofructokinase / diphosphate-dependent phosphofructokinase: HUE57_17995.
(4) D-Fructose 1,6-bisphosphate <=> D-Glyceraldehyde 3-phosphate. D-Fructose 1,6-bisphosphate <=> Glycerone phosphate + D-Glyceraldehyde 3-phosphate (R01068, EC 4.1.2.13). Catalysed by fructose-bisphosphate aldolase, class II: HUE57_00160, HUE57_04370.

## Further reactions
* L-Homocysteine => L-Methionine. 5-Methyltetrahydrofolate + L-Homocysteine <=> Tetrahydrofolate + L-Methionine (R00946, EC 2.1.1.13). Catalysed by 5-methyltetrahydrofolate--homocysteine methyltransferase: metH (HUE57_02150).
* N-Acetyl-L-citrulline => L-Citrulline. N-Acetyl-L-citrulline + H2O <=> Acetate + L-Citrulline (R09107, EC 3.5.1.16). Catalysed by acetylornithine deacetylase: argE.
* L-Threonine => 2-Oxobutanoate. L-Threonine <=> 2-Oxobutanoate + Ammonia (R00996, EC 4.3.1.19). Catalysed by threonine dehydratase: ilvA (HUE57_05980).
* L-Methionine => S-Adenosyl-L-methionine. Orthophosphate + Diphosphate + S-Adenosyl-L-methionine <=> ATP + L-Methionine + H2O (R00177, EC 2.5.1.6). Catalysed by S-adenosylmethionine synthetase: HUE57_00185.
* (R)-2-Methylmalate => 2-Methylmaleate. (R)-2-Methylmalate <=> 2-Methylmaleate + H2O (R03896, EC 4.2.1.35). Catalysed by 3-isopropylmalate/(R)-2-methylmalate dehydratase small subunit: leuD (HUE57_08535).
* 2-Methylmaleate => D-erythro-3-Methylmalate. 2-Methylmaleate + H2O <=> D-erythro-3-Methylmalate (R03898, EC 4.2.1.35). Catalysed by 3-isopropylmalate/(R)-2-methylmalate dehydratase small subunit: leuD.
* D-erythro-3-Methylmalate => 2-Oxobutanoate. 2-Oxobutanoate + CO2 + NADH + H+ <=> D-erythro-3-Methylmalate + NAD+ (R00994, EC 1.1.1.85). Catalysed by 3-isopropylmalate dehydrogenase: leuB (HUE57_08540).
* Prephenate => Phenylpyruvate. Prephenate <=> Phenylpyruvate + H2O + CO2 (R01373, EC 4.2.1.51). Catalysed by chorismate mutase / prephenate dehydratase: pheA.
* Phenylpyruvate => L-Phenylalanine. L-Phenylalanine + 2-Oxoglutarate <=> Phenylpyruvate + L-Glutamate (R00694, EC 2.6.1.1, 2.6.1.9). Catalysed by aspartate aminotransferase: HUE57_10510; histidinol-phosphate aminotransferase: HUE57_07640, HUE57_10450.
* L-Arogenate => L-Phenylalanine. L-Arogenate <=> L-Phenylalanine + H2O + CO2 (R00691, EC 4.2.1.51). Catalysed by chorismate mutase / prephenate dehydratase: pheA.
* L-Serine => O-Acetyl-L-serine. L-Serine + Acetyl-CoA <=> O-Acetyl-L-serine + CoA (R00586, EC 2.3.1.30). Catalysed by serine O-acetyltransferase: cysE (HUE57_13865).
* D-Ribose 5-phosphate => 5-Phospho-alpha-D-ribose 1-diphosphate. ATP + D-Ribose 5-phosphate <=> AMP + 5-Phospho-alpha-D-ribose 1-diphosphate (R01049, EC 2.7.6.1). Catalysed by ribose-phosphate pyrophosphokinase: HUE57_06655.
* Pyruvate => Oxaloacetate. ATP + Pyruvate + HCO3- <=> ADP + Orthophosphate + Oxaloacetate (R00344, EC 6.4.1.1). Catalysed by pyruvate carboxylase subunit A: HUE57_11870; pyruvate carboxylase subunit B: oadA (HUE57_11865).
* 3-Methyl-2-oxobutanoic acid => alpha-Isopropylmalate. alpha-Isopropylmalate + CoA <=> Acetyl-CoA + 3-Methyl-2-oxobutanoic acid + H2O (R01213, EC 2.3.3.13). Catalysed by 2-isopropylmalate synthase: HUE57_15590.
* alpha-Isopropylmalate => (2R,3S)-3-Isopropylmalate. (2R,3S)-3-Isopropylmalate <=> alpha-Isopropylmalate (R10170, EC 4.2.1.33). Catalysed by 3-isopropylmalate/(R)-2-methylmalate dehydratase small subunit: leuD.
* (2R,3S)-3-Isopropylmalate => 4-Methyl-2-oxopentanoate. (2R,3S)-3-Isopropylmalate + NAD+ <=> 4-Methyl-2-oxopentanoate + CO2 + NADH + H+ (R10052, EC 1.1.1.85). Catalysed by 3-isopropylmalate dehydrogenase: leuB.
* L-Aspartate <=> Oxaloacetate. L-Aspartate + 2-Oxoglutarate <=> Oxaloacetate + L-Glutamate (R00355, EC 2.6.1.1). Catalysed by aspartate aminotransferase: HUE57_10510.
* L-Aspartate => L-Asparagine. ATP + L-Aspartate + L-Glutamine + H2O <=> AMP + Diphosphate + L-Asparagine + L-Glutamate (R00578, EC 6.3.5.4). Catalysed by asparagine synthase (glutamine-hydrolysing): asnB (HUE57_04185), HUE57_16045.
* L-Glutamate => L-Glutamine. ATP + L-Glutamate + Ammonia <=> ADP + Orthophosphate + L-Glutamine (R00253, EC 6.3.1.2). Catalysed by glutamine synthetase: glnA (HUE57_03255).
* L-Glutamine => L-Glutamate. 2 L-Glutamate + NADP+ <=> L-Glutamine + 2-Oxoglutarate + NADPH + H+ (R00114, EC 1.4.1.13). Catalysed by glutamate synthase (NADPH) large chain: gltB (HUE57_04770); glutamate synthase (NADPH) small chain: HUE57_04765, HUE57_11660.
* Glycine <=> L-Serine. 5,10-Methylenetetrahydrofolate + Glycine + H2O <=> Tetrahydrofolate + L-Serine (R00945, EC 2.1.2.1). Catalysed by glycine hydroxymethyltransferase: HUE57_14960.
* L-Serine => Pyruvate. L-Serine <=> Pyruvate + Ammonia (R00220, EC 4.3.1.17, 4.3.1.19). Catalysed by L-serine dehydratase: HUE57_05780; threonine dehydratase: ilvA.
* (S)-1-Pyrroline-5-carboxylate => L-Proline. L-Proline + NAD+ <=> (S)-1-Pyrroline-5-carboxylate + NADH + H+ (R01248, EC 1.5.1.2). Catalysed by pyrroline-5-carboxylate reductase: HUE57_00320.
* O-Acetyl-L-serine => S-Sulfo-L-cysteine. O-Acetyl-L-serine + Thiosulfate <=> S-Sulfo-L-cysteine + Acetate (R03132, EC 2.5.1.144). Catalysed by S-sulfo-L-cysteine synthase (O-acetyl-L-serine-dependent): cysM (HUE57_12575).
* L-Histidinol => L-Histidine. L-Histidinol + 2 NAD+ + H2O <=> L-Histidine + 2 NADH + 2 H+ (R01158, EC 1.1.1.23). Catalysed by histidinol dehydrogenase: hisD.
* L-Leucine <=> 4-Methyl-2-oxopentanoate. L-Leucine + 2-Oxoglutarate <=> 4-Methyl-2-oxopentanoate + L-Glutamate (R01090, EC 2.6.1.42). Catalysed by branched-chain amino acid aminotransferase: HUE57_18035.

## Modules complete in this genome
* Valine/isoleucine biosynthesis, pyruvate => valine / 2-oxobutanoate => isoleucine (M00019)
* Serine biosynthesis, glycerate-3P => serine (M00020)
* Tryptophan biosynthesis, chorismate => tryptophan (M00023)
* Histidine biosynthesis, PRPP => histidine (M00026)
* Ornithine biosynthesis, glutamate => ornithine (M00028)
* Citrate cycle, first carbon oxidation, oxaloacetate => 2-oxoglutarate (M00010)
* Glycolysis, core module involving three-carbon compounds (M00002)
* PRPP biosynthesis, ribose-5P => PRPP (M00005)
* Proline biosynthesis, glutamate => proline (M00015)
* Lysine biosynthesis, succinyl-DAP pathway, aspartate => lysine (M00016)
* Threonine biosynthesis, aspartate => homoserine => threonine (M00018)
* Isoleucine biosynthesis, threonine => 2-oxobutanoate => isoleucine (M00570)
* Arginine biosynthesis, ornithine => arginine (M00844)
